Purine synthesis in Loigolactobacillus coryniformis
Subsystem of Lactobacillus_coryniformis_subsp_coryniformis_CECT_5711 (opencobra/cobratoolbox), a genome-scale metabolic model of Loigolactobacillus coryniformis. It holds 10 reactions and 13 genes.

1. adenylsuccinate lyase (ADSL1r), EC 4.3.2.2
   N6-(1,2-Dicarboxyethyl)-AMP ⇌ AMP + Fumarate  (cytosol)
   Genes: g.25201.CDS.1653 or g.25201.CDS.1653

2. adenylosuccinate lyase (ADSL2r), EC 4.3.2.2
   (S)-2-[5-Amino-1-(5-phospho-D-ribosyl)imidazole-4-carboxamido]succinate ⇌ Fumarate + 5-Amino-1-(5-Phospho-D-ribosyl)imidazole-4-carboxamide  (cytosol)
   Genes: g.25201.CDS.1653 or g.25201.CDS.1653

3. phosphoribosylaminoimidazolecarboxamide formyltransferase (AICART), EC 2.1.2.3
   5-Amino-1-(5-Phospho-D-ribosyl)imidazole-4-carboxamide + 10-Formyltetrahydrofolate ⇌ 5-Formamido-1-(5-phospho-D-ribosyl)imidazole-4-carboxamide + 5,6,7,8-Tetrahydrofolate  (cytosol)
   Genes: g.25201.CDS.1045 and g.25201.CDS.1045

4. IMP cyclohydrolase (IMPC), EC 2.1.2.3, 3.5.4.10
   H2O + IMP ⇌ 5-Formamido-1-(5-phospho-D-ribosyl)imidazole-4-carboxamide  (cytosol)
   Genes: g.25201.CDS.1045 and g.25201.CDS.1045

5. phosphoribosylglycinamide formyltransferase, irreversible (GARFTi)
   10-Formyltetrahydrofolate + N1-(5-Phospho-D-ribosyl)glycinamide → H+ + 5,6,7,8-Tetrahydrofolate + N2-Formyl-N1-(5-phospho-D-ribosyl)glycinamide  (cytosol)
   Genes: g.25201.CDS.1442 or g.25201.CDS.1442

6. phosphoribosylformylglycinamidine synthase (PRFGS), EC 6.3.5.3
   H2O + ATP + L-glutamine + N2-Formyl-N1-(5-phospho-D-ribosyl)glycinamide → H+ + phosphate + ADP + L-glutamate(1-) + 2-(Formamido)-N1-(5-phospho-D-ribosyl)acetamidine  (cytosol)
   Genes: g.25201.CDS.1601 and g.25201.CDS.1315 and g.25201.CDS.1977

7. phosphoribosylaminoimidazole synthase (PRAIS), EC 6.3.3.1
   ATP + 2-(Formamido)-N1-(5-phospho-D-ribosyl)acetamidine → 2 H+ + phosphate + 5-amino-1-(5-phospho-D-ribosyl)imidazole + ADP  (cytosol)
   Genes: g.25201.CDS.1789 or g.25201.CDS.1789

8. Phosphoribosylaminoimidazole carboxylase (AIRC4)
   5-amino-1-(5-phospho-D-ribosyl)imidazole + ATP + Bicarbonate → H+ + phosphate + 5-amino-1-(5-phospho-D-ribosyl)imidazole-4-carboxylate + ADP  (cytosol)
   Genes: (g.25201.CDS.1297 or g.25201.CDS.1933) and g.25201.CDS.1413

9. phosphoribosylaminoimidazolesuccinocarboxamide synthase (PRASCSi), EC 6.3.2.6
   5-amino-1-(5-phospho-D-ribosyl)imidazole-4-carboxylate + ATP + L-aspartate(1-) → H+ + phosphate + ADP + (S)-2-[5-Amino-1-(5-phospho-D-ribosyl)imidazole-4-carboxamido]succinate  (cytosol)
   Genes: g.25201.CDS.1177 or g.25201.CDS.1789

10. glutamine phosphoribosyldiphosphate amidotransferase (GLUPRT), EC 2.4.2.14
   H2O + L-glutamine + 5-Phospho-alpha-D-ribose 1-diphosphate → Diphosphate + L-glutamate(1-) + 5-Phospho-beta-D-ribosylamine  (cytosol)
   Genes: g.25201.CDS.1158 or g.25201.CDS.410

Genes: g.25201.CDS.1653, g.25201.CDS.1045, g.25201.CDS.1297, g.25201.CDS.1933, g.25201.CDS.1413, g.25201.CDS.1442, g.25201.CDS.1158, g.25201.CDS.410, g.25201.CDS.1789, g.25201.CDS.1177, g.25201.CDS.1601, g.25201.CDS.1315, g.25201.CDS.1977